Cardiolipin Biosynthesis CL(18:1(9Z)/16:0/22:5(4Z,7Z,10Z,13Z,16Z)/20:2(11Z,14Z)) (SMP0214193)

Organism: Homo sapiens
Category: Metabolic

Reactions among these elements:
1. Cytidine triphosphate + PA(18:1(9Z)/16:0) => Pyrophosphate + CDP-DG(18:1(9Z)/16:0); catalyst: Phosphatidate cytidylyltransferase 2 (CDS2)
2. Dihydroxyacetone phosphate + NADH => Glycerol 3-phosphate + NAD; catalyst: Glycerol-3-phosphate dehydrogenase [NAD(+)], cytoplasmic (GPD1)
3. CDP-DG(18:1(9Z)/16:0) + Glycerol 3-phosphate => PGP(18:1(9Z)/16:0) + Cytidine monophosphate; catalyst: CDP-diacylglycerol--glycerol-3-phosphate 3-phosphatidyltransferase, mitochondrial (PGS1)
4. Oleoyl-CoA + Glycerol 3-phosphate => Coenzyme A + LysoPA(18:1(9Z)/0:0); catalyst: Glycerol-3-phosphate acyltransferase (GPAM), glycerol-3-phosphate acyltransferase

Proteins:
Glycerol-3-phosphate dehydrogenase [NAD(+)], cytoplasmic (GPD1, P21695); 1-Acyl-sn-glycerol-3-phosphate acyltransferase epsilon (AGPAT5, Q9NUQ2); Phosphatidate cytidylyltransferase 2 (CDS2, O95674); CDP-diacylglycerol--glycerol-3-phosphate 3-phosphatidyltransferase, mitochondrial (PGS1, Q32NB8); Phosphatidylglycerophosphatase and protein-tyrosine phosphatase 1 (PTPMT1, Q8WUK0); Cardiolipin synthase (CRLS1, Q9UJA2); Glycerol-3-phosphate acyltransferase

Genes in the diagram:
GPAM

Metabolites:
CDP-DG(18:1(9Z)/16:0); Coenzyme A; Cytidine monophosphate; Cytidine triphosphate; Dihydroxyacetone phosphate; Glycerol 3-phosphate; Hydrogen Ion; LysoPA(18:1(9Z)/0:0); NAD; NADH; Oleoyl-CoA; PA(18:1(9Z)/16:0); PG(16:0/16:0); PGP(18:1(9Z)/16:0); Phosphate; Pyrophosphate; Water

Description:
Cardiolipin (CL) is an important component of the inner mitochondrial membrane where it constitutes about 20% of the total lipid composition. It is essential for the optimal function of numerous enzymes that are involved in mitochondrial energy metabolism (Wikipedia). Cardiolipin biosynthesis occurs mainly in the mitochondria, but there also exists an alternative synthesis route for CDP-diacylglycerol that takes place in the endoplasmic reticulum. This second route may supplement this pathway. All membrane-localized enzymes are coloured dark green in the image. First, dihydroxyacetone phosphate (or glycerone phosphate) from glycolysis is used by the cytosolic enzyme glycerol-3-phosphate dehydrogenase [NAD(+)] to synthesize sn-glycerol 3-phosphate. Second, the mitochondrial outer membrane enzyme glycerol-3-phosphate acyltransferase esterifies an acyl-group to the sn-1 position of sn-glycerol 3-phosphate to form 1-acyl-sn-glycerol 3-phosphate (lysophosphatidic acid or LPA). Third, the enzyme 1-acyl-sn-glycerol-3-phosphate acyltransferase converts LPA into phosphatidic acid (PA or 1,2-diacyl-sn-glycerol 3-phosphate) by esterifying an acyl-group to the sn-2 position of the glycerol backbone. PA is then transferred to the inner mitochondrial membrane to continue cardiolipin synthesis. Fourth, magnesium-dependent phosphatidate cytidylyltransferase catalyzes the conversion of PA into CDP-diacylglycerol. Fifth, CDP-diacylglycerol--glycerol-3-phosphate 3-phosphatidyltransferase synthesizes phosphatidylglycerophosphate (PGP). Sixth, phosphatidylglycerophosphatase and protein-tyrosine phosphatase dephosphorylates PGP to form phosphatidylglycerol (PG). Last, cardiolipin synthase catalyzes the synthesis of cardiolipin by transferring a phosphatidyl group from a second CDP-diacylglycerol to PG. It requires a divalent metal cation cofactor.

References:
PMID 16678169, PMID 21173190, PMID 22409430, PMID 16460752, PMID 24549054, PMID 7772607, PMID 14702039, PMID 17974005